Histidine biosynthesis in Saccharomyces cerevisiae
Subsystem of Lahtvee2016 - Automatically generated model for S. cerevisiae - osmo200_2 (BioModels MODEL1511100010), a genome-scale metabolic model of Saccharomyces cerevisiae. It holds 3 reactions.

1. Allantoicase (DAL2_OLD), EC 3.5.3.4
   allantoate <=> (-)-ureidoglycolate + urea  (cytosol)

2. Ureidoglycolate hydrolase (DAL3_OLD), EC 3.5.3.19
   (-)-ureidoglycolate <=> glyoxylate + CO2 + 2 NH3  (cytosol)

3. Ribose-phosphate pyrophosphokinase 1 (r0336), EC 2.7.6.1
   ATP + D-ribose 5-phosphate <=> AMP + 5-phospho-alpha-D-ribose 1-diphosphate  (cytosol)